Reactions with no subsystem in Enterococcus mundtii crl1656
Subsystem of AGORA2 Enterococcus mundtii crl1656, a genome-scale metabolic model of Enterococcus mundtii crl1656, version 2.01. It holds 5 reactions and 6 genes.

1. ATP synthase (four protons for one ATP), EC 3.6.3.14
   ADP [cytosol] + 4 H+ [extracellular space] + phosphate [cytosol] -> ATP [cytosol] + H2O [cytosol] + 3 H+ [cytosol]
   Genes: unknown gene and IOW_RS0109345 and unknown gene and IOW_RS0109350 and unknown gene and IOW_RS0109670 and unknown gene and IOW_RS0109335 and IOW_RS0109340

2. NADH dehydrogenase (menaquinone-8 & 0 protons), EC 1.6.5.3
   H+ + Menaquinone 8 + NADH -> Menaquinol 8 + NAD+  (cytosol)
   Genes: IOW_RS0113775

3. NADH dehydrogenase (ubiquinone-8 ), EC 1.6.5.3
   H+ + NADH + Ubiquinone-8 -> NAD+ + Ubiquinol-8  (cytosol)
   Genes: IOW_RS0113775

4. NADH dehydrogenase (demethylmenaquinone-8 & 0 protons), EC 1.6.5.3
   2-Demethylmenaquinone 8 + H+ + NADH -> 2-Demethylmenaquinol 8 + NAD+  (cytosol)
   Genes: IOW_RS0113775

5. bio1
   0.0079397 10-Formyltetrahydrofolate + 0.0079397 2-Demethylmenaquinone 8 + 0.0079397 5-Methyltetrahydrofolate + 0.0079397 acyl carrier protein + 0.0018061 Peptidoglycan polymer (n subunits) + 0.0079397 Adenosylcobalamin + 0.0018061 Anteisoheptadecanoyllipoteichoic acid (n=24), linked, unsubstituted + 0.0018061 Anteisoheptadecanoyllipoteichoic acid (n=24), linked, N-acetyl-D-glucosamine + 0.0018061 Anteisoheptadecanoyllipoteichoic acid (n=24), linked, D-alanine substituted + 0.0018061 Anteisoheptadecanoyllipoteichoic acid (n=24), linked, glucose substituted + 0.26756 L-alanine + 0.0079397 S-Adenosyl-L-methionine + 0.1934 L-arginine + 0.14833 L-asparagine + 0.14833 L-aspartate + 41.2914 ATP + 0.0079397 calcium(2+) + 0.0079397 Chloride + 0.0085871 cardiolipin (tetraoctadecanoyl, n-C18:0) + 0.0085871 cardiolipin (14-methyl-hexadecanoyl, anteiso-C17) + 0.0085871 cardiolipin (15-methyl-hexadecanoyl, iso-C17) + 0.0079397 CoA + 0.0079397 Co2+ + 0.026124 CTP + 0.0079397 Cu2+ + 0.056954 L-cysteine + 0.016556 dATP + 0.010321 dCTP + 0.010321 dGTP + DNA replication + 0.016556 dTTP + 0.0079397 FAD + 0.0079397 Fe2+ + 0.0079397 Fe3+ + 0.261 L-glutamine + 0.261 L-glutamate + 0.40933 Glycine + 0.0018061 glycerol teichoic acid (n=45), linked, unsubstituted + 0.0018061 glycerol teichoic acid (n=45), linked, D-ala substituted + 0.0018061 glycerol teichoic acid (n=45), linked, glucose substituted + 0.0079397 Reduced glutathione + 0.042403 GTP + 41.257 H+ + 0.081948 L-histidine + 0.0018061 Isoheptadecanoyllipoteichoic acid (n=24), linked, unsubstituted + 0.0018061 Isoheptadecanoyllipoteichoic acid (n=24), linked, N-acetyl-D-glucosamine + 0.0018061 Isoheptadecanoyllipoteichoic acid (n=24), linked, D-alanine substituted + 0.0018061 Isoheptadecanoyllipoteichoic acid (n=24), linked, glucose substituted + 0.27043 L-isoleucine + 0.0079397 potassium + 0.34746 L-leucine + 0.3237 L-lysine + 0.1135 L-methionine + 0.0079397 magnesium + 0.0079397 Mn2+ + 0.0079397 Menaquinone 8 + 0.0079397 NAD+ + 0.0079397 NADP+ + 0.0085871 phosphatidylethanolamine (dioctadecanoyl, n-C18:0) + 0.0085871 Phosphatidylethanolamine (14-methyl-hexadecanoyl, anteiso-C17) + 0.0085871 Phosphatidylethanolamine (15-methyl-hexadecanoyl, iso-C17) + 0.0085871 Phosphatidylglycerol (dioctadecanoyl, n-C18:0) + 0.0085871 Phosphatidylglycerol (14-methyl-hexadecanoyl, anteiso-C17) + 0.0085871 Phosphatidylglycerol (15-methyl-hexadecanoyl, iso-C17) + 0.17619 L-phenylalanine + 0.0079397 Protoheme + 0.16103 L-proline + Protein biosynthesis + 0.0079397 Putrescine + 0.0079397 Pyridoxal 5-phosphate + 0.0079397 Ubiquinone-8 + 0.0079397 Riboflavin + RNA transcription + 0.21675 L-serine + 0.0079397 Siroheme + 0.0079397 sulfate + 0.0079397 Spermidine + 0.0018061 Stearoyllipoteichoic acid (n=24), linked, unsubstituted + 0.0018061 Stearoyllipoteichoic acid (n=24), linked, N-acetyl-D-glucosamine + 0.0018061 Stearoyllipoteichoic acid (n=24), linked, D-alanine substituted + 0.0018061 Stearoyllipoteichoic acid (n=24), linked, glucose substituted + 0.0018061 minor teichoic acid (acetylgalactosamine glucose phosphate, n=30) + 0.0079397 5,6,7,8-Tetrahydrofolate + 0.0079397 Thiamine diphosphate + 0.18684 L-threonine + 0.054496 L-tryptophan + 0.11104 L-tyrosine + 0.0018061 Undecaprenyl diphosphate + 0.028225 UTP + 0.30772 L-valine + 0.0079397 Zinc -> 0.0072242 Peptidoglycan polymer (n-1 subunits) + 41.257 ADP + 0.0079397 apoprotein + Produced biomass + 0.0079397 Cobinamide + 0.0079397 5,6-Dimethylbenzimidazole + 45.354 H2O + 41.2491 phosphate + 0.1849 Diphosphate  (cytosol)